One subsystem of Lreu_draft_1 (Lactobacillus_reuteri_MM41A_GEM), a genome-scale metabolic model of Limosilactobacillus reuteri: 16 reactions and 16 genes.
The model file names no subsystems; reactions are grouped by the subsystem or pathway that their identifiers have in BiGG, VMH, KEGG or MetaCyc, so a group may be only a fragment of its pathway.

1. D-alanine-D-alanine ligase (reversible), EC 6.3.2.4
   2 D-Alanine + ATP <=> ADP + D-Alanyl-D-alanine + H+ + Phosphate  (cytosol)
   Genes: MBLCLPDI_00526

2. Glucosamine-1-phosphate N-acetyltransferase, EC 2.3.1.157, 2.3.1.4
   Acetyl-CoA + D-Glucosamine 1-phosphate => N-Acetyl-D-glucosamine 1-phosphate + Coenzyme A + H+  (cytosol)
   Genes: MBLCLPDI_00238

3. UDP-N-acetylglucosamine diphosphorylase, EC 2.7.7.23
   N-Acetyl-D-glucosamine 1-phosphate + H+ + UTP => Diphosphate + UDP-N-acetyl-D-glucosamine  (cytosol)
   Genes: MBLCLPDI_00238

4. UDP-N-acetylglucosamine 1-carboxyvinyltransferase, EC 2.5.1.7
   Phosphoenolpyruvate + UDP-N-acetyl-D-glucosamine => Phosphate + UDP-N-acetyl-3-O-(1-carboxyvinyl)-D-glucosamine  (cytosol)
   Genes: MBLCLPDI_00519 or MBLCLPDI_00250

5. UDP-N-acetylenolpyruvoylglucosamine reductase, EC 1.3.1.98
   H+ + Nicotinamide adenine dinucleotide phosphate - reduced + UDP-N-acetyl-3-O-(1-carboxyvinyl)-D-glucosamine => Nicotinamide adenine dinucleotide phosphate + UDP-N-acetylmuramate  (cytosol)
   Genes: MBLCLPDI_00444

6. UDP-N-acetylmuramoyl-L-alanine synthetase, EC 6.3.2.8
   L-Alanine + ATP + UDP-N-acetylmuramate => ADP + H+ + Phosphate + UDP-N-acetylmuramoyl-L-alanine  (cytosol)
   Genes: MBLCLPDI_01385

7. UDP-N-acetylmuramoyl-L-alanyl-D-glutamate synthetase, EC 6.3.2.9
   ATP + D-Glutamate + UDP-N-acetylmuramoyl-L-alanine => ADP + H+ + Phosphate + UDP-N-acetylmuramoyl-L-alanyl-D-glutamate  (cytosol)
   Genes: MBLCLPDI_00671

8. UDP-N-acetylmuramoyl-L-alanyl-D-glutamyl-meso-2,6-diaminopimelate synthetase, EC 6.3.2.13
   Meso-2,6-Diaminoheptanedioate + ATP + UDP-N-acetylmuramoyl-L-alanyl-D-glutamate => ADP + H+ + Phosphate + UDP-N-acetylmuramoyl-L-alanyl-D-gamma-glutamyl-meso-2,6-diaminopimelate  (cytosol)
   Genes: MBLCLPDI_02102

9. UTP-glucose-1-phosphate uridylyltransferase (irreversible), EC 2.7.7.64, 2.7.7.9
   D-Glucose 1-phosphate + H+ + UTP <=> Diphosphate + UDPglucose  (cytosol)
   Genes: MBLCLPDI_00403

10. Glutamine-fructose-6-phosphate transaminase, EC 2.6.1.16
   D-Fructose 6-phosphate + L-Glutamine => D-Glucosamine 6-phosphate + L-Glutamate  (cytosol)
   Genes: MBLCLPDI_00451

11. Phosphoglucosamine mutase, EC 5.4.2.10
   D-Glucosamine 1-phosphate <=> D-Glucosamine 6-phosphate  (cytosol)
   Genes: MBLCLPDI_00450

12. Glutamate racemase, EC 5.1.1.3
   D-Glutamate <=> L-Glutamate  (cytosol)
   Genes: MBLCLPDI_00591

13. Myo-inositol 1-phosphatase, EC 3.1.3.25
   H2O + 1D-myo-Inositol 1-phosphate => Myo-Inositol + Phosphate  (cytosol)
   Genes: MBLCLPDI_00718

14. DTDP 4 dehydrorhamnose reductase, EC 1.1.1.133
   DTDP 6 deoxy L mannose + Nicotinamide adenine dinucleotide phosphate <=> DTDP-4-dehydro-6-deoxy-L-mannose + H+ + Nicotinamide adenine dinucleotide phosphate - reduced  (cytosol)
   Genes: MBLCLPDI_01180

15. DTDPglucose 4 6 dehydratase
   DTDPglucose => DTDP-4-dehydro-6-deoxy-D-glucose + H2O  (cytosol)
   Genes: MBLCLPDI_01181

16. UDPgalactopyranose mutase, EC 5.4.99.9
   UDPgalactose => UDP-D-galacto-1,4-furanose  (cytosol)
   Genes: MBLCLPDI_01524

Genes: MBLCLPDI_00526, MBLCLPDI_00238, MBLCLPDI_00403, MBLCLPDI_00451, MBLCLPDI_00591, MBLCLPDI_00718, MBLCLPDI_00450, MBLCLPDI_01180, MBLCLPDI_01181, MBLCLPDI_02102, MBLCLPDI_00519, MBLCLPDI_00250, MBLCLPDI_00671, MBLCLPDI_01385, MBLCLPDI_00444, MBLCLPDI_01524

Subsystem: Cell Envelope Biosynthesis